SRR9274690.asm1 (Gibbons-Lab/2021_microbiome_course_data): Nucleotides and nucleic acids
Organism: an organism or community that the file does not name
8 reactions and 3 genes.
The model file names no subsystems; reactions are grouped by the subsystem or pathway that their identifiers have in BiGG, VMH, KEGG or MetaCyc, so a group may be only a fragment of its pathway.

1. NAD kinase  GTP (NADK1), EC 2.7.1.23
   GTP + NAD+ -> GDP + H+ + NADP+  (cytosol)
   Genes: k141_65_5

2. NAD kinase  dATP (NADK2), EC 2.7.1.23
   DATP + NAD+ -> DADP + H+ + NADP+  (cytosol)
   Genes: k141_65_5

3. NAD kinase  dGTP (NADK3), EC 2.7.1.23
   DGTP + NAD+ -> DGDP + H+ + NADP+  (cytosol)
   Genes: k141_65_5

4. NAD kinase  dCTP (NADK4), EC 2.7.1.23
   DCTP + NAD+ -> DCDP + H+ + NADP+  (cytosol)
   Genes: k141_65_5

5. NAD kinase  dTTP (NADK5), EC 2.7.1.23
   DTTP + NAD+ -> DTDP + H+ + NADP+  (cytosol)
   Genes: k141_65_5

6. Phosphoribosylformylglycinamidine synthase (PRFGS_1), EC 6.3.5.3
   ATP + N2-Formyl-N1-(5-phospho-D-ribosyl)glycinamide + L-Glutamine + H2O -> ADP + 2-(Formamido)-N1-(5-phospho-D-ribosyl)acetamidine + L-Glutamate + 2 H+ + Phosphate  (cytosol)
   Genes: k141_87_67

7. Phosphoribosylaminoimidazole synthetase (PRAIS_1), EC 6.3.3.1
   ATP + 2-(Formamido)-N1-(5-phospho-D-ribosyl)acetamidine -> ADP + 5-amino-1-(5-phospho-D-ribosyl)imidazole + H+ + Phosphate  (cytosol)
   Genes: k141_87_50

8. Uricase (URIC), EC 1.7.3.3
   2 H2O + O2 + Urate -> Allantoin + CO2 + Hydrogen peroxide  (cytosol)

Genes: k141_65_5, k141_87_50, k141_87_67